tetrahydromonapterin biosynthesis in an organism or community that the file does not name
Subsystem of miBC2022_Anaerocaecibacter_muris_CLA_AA_M11-draft (thh32/MiMiC2), a genome-scale metabolic model of an organism or community that the file does not name. It holds 5 reactions and 1 gene.

reaction | equation | compartment | EC | gene rule | PMID
rxn00299_c0: GTP 7,8-8,9-dihydrolase | H2O + GTP -> 2 H+ + Formate + 7,8-Dihydroneopterin 3'-triphosphate | cytosol | 3.5.4.16 | NODE_1_length_400106_cov_444.264081_340822_341382 | -
rxn03419_c0: formamidopyrimidine nucleoside triphosphate amidohydrolase | H2O + Formamidopyrimidine nucleoside triphosphate <-> H+ + Formate + 2,5-Diaminopyrimidine nucleoside triphosphate | cytosol | 3.5.4.16 | NODE_1_length_400106_cov_444.264081_340822_341382 | -
rxn03421_c0: 2,5-Diaminopyrimidine nucleoside triphosphate mutase | 2,5-Diaminopyrimidine nucleoside triphosphate <-> 2,5-Diamino-6-(5'-triphosphoryl-3',4'-trihydroxy-2'-oxopentyl)- amino-4-oxopyrimidine | cytosol | 3.5.4.16 | NODE_1_length_400106_cov_444.264081_340822_341382 | -
rxn03174_c0: 2-Amino-4-hydroxy-6-(erythro-1,2,3-trihydroxypropyl) dihydropteridine triphosphate hydrolase | 2,5-Diamino-6-(5'-triphosphoryl-3',4'-trihydroxy-2'-oxopentyl)- amino-4-oxopyrimidine -> H2O + 7,8-Dihydroneopterin 3'-triphosphate | cytosol | 3.5.4.16 | NODE_1_length_400106_cov_444.264081_340822_341382 | -
rxn00302_c0: GTP 8,9-hydrolase | H2O + GTP -> H+ + Formamidopyrimidine nucleoside triphosphate | cytosol | 3.5.4.16 | NODE_1_length_400106_cov_444.264081_340822_341382 | -